Pathway: Butanoate metabolism - Legionella pneumophila subsp. pneumophila LPE509
KEGG pathway lpu00650
Organism: Legionella pneumophila subsp. pneumophila LPE509 (Prokaryotes > Bacteria > other Gammaproteobacteria > Legionella)
Projected from a reference pathway through KEGG orthologs, so not all of it need apply to this organism.
Class: Metabolism > Carbohydrate metabolism

Ketone body biosynthesis, acetyl-CoA => acetoacetate/3-hydroxybutyrate/acetone (module M00088, partly present)
(1) Acetyl-CoA <=> Acetoacetyl-CoA. 2 Acetyl-CoA <=> CoA + Acetoacetyl-CoA (R00238, EC 2.3.1.9). Catalysed by acetyl-CoA C-acetyltransferase: LPE509_01362, LPE509_01599.
(2) Acetoacetyl-CoA + Acetyl-CoA => (S)-3-Hydroxy-3-methylglutaryl-CoA. Reaction R01978. No gene is listed for this step.
(3) (S)-3-Hydroxy-3-methylglutaryl-CoA => Acetoacetate + Acetyl-CoA. (S)-3-Hydroxy-3-methylglutaryl-CoA <=> Acetyl-CoA + Acetoacetate (R01360, EC 4.1.3.4). Catalysed by hydroxymethylglutaryl-CoA lyase: LPE509_01357.
(4) Acetoacetate <=> (R)-3-Hydroxybutanoate. (R)-3-Hydroxybutanoate + NAD+ <=> Acetoacetate + NADH + H+ (R01361, EC 1.1.1.30). Catalysed by 3-hydroxybutyrate dehydrogenase: LPE509_00775.
(5) From the product of step 3: Acetoacetate => Acetone. Acetoacetate <=> Acetone + CO2 (R01366, EC 4.1.1.4). Catalysed by acetoacetate decarboxylase: LPE509_02541.

GABA (gamma-Aminobutyrate) shunt (module M00027, partly present)
(1) L-Glutamate => 4-Aminobutanoate. Reaction R00261. No gene is listed for this step.
(2) 4-Aminobutanoate <=> Succinate semialdehyde. 4-Aminobutanoate + 2-Oxoglutarate <=> Succinate semialdehyde + L-Glutamate (R01648, EC 2.6.1.19). Catalysed by 4-aminobutyrate aminotransferase / (S)-3-amino-2-methylpropionate transaminase / 5-aminovalerate transaminase: LPE509_02986.
(3) Succinate semialdehyde => Succinate. Succinate semialdehyde + NAD+ + H2O <=> Succinate + NADH + H+ (R00713, EC 1.2.1.16). Catalysed by succinate-semialdehyde dehydrogenase / glutarate-semialdehyde dehydrogenase: LPE509_01615. Alternatively: Succinate semialdehyde + NADP+ + H2O <=> Succinate + NADPH + H+ (R00714, EC 1.2.1.16, 1.2.1.79). Catalysed by succinate-semialdehyde dehydrogenase / glutarate-semialdehyde dehydrogenase: LPE509_01615.

Further reactions
Acetoacetate => Acetoacetyl-CoA. ATP + Acetoacetate + CoA <=> AMP + Diphosphate + Acetoacetyl-CoA (R01357, EC 6.2.1.16). Catalysed by acetoacetyl-CoA synthetase: LPE509_01356.
Succinate <=> Fumarate. Quinone + Succinate <=> Hydroquinone + Fumarate (R02164, EC 1.3.5.1). Catalysed by succinate dehydrogenase flavoprotein subunit: LPE509_02684; succinate dehydrogenase iron-sulfur subunit: LPE509_02683; succinate dehydrogenase cytochrome b subunit: LPE509_02686; succinate dehydrogenase membrane anchor subunit: LPE509_02685.
Pyruvate => Acetyl-CoA. 2 Reduced ferredoxin + Acetyl-CoA + CO2 + 2 H+ <=> 2 Oxidized ferredoxin + Pyruvate + CoA (R01196, EC 1.2.7.11). Catalysed by 2-oxoglutarate/2-oxoacid ferredoxin oxidoreductase subunit alpha: LPE509_02262; 2-oxoglutarate/2-oxoacid ferredoxin oxidoreductase subunit beta: LPE509_02261.
Crotonoyl-CoA <=> (S)-3-Hydroxybutanoyl-CoA. (S)-3-Hydroxybutanoyl-CoA <=> Crotonoyl-CoA + H2O (R03026, EC 4.2.1.150, 4.2.1.17). Catalysed by short-chain-enoyl-CoA hydratase: LPE509_02343; 3-hydroxyacyl-CoA dehydrogenase / enoyl-CoA hydratase / 3-hydroxybutyryl-CoA epimerase: LPE509_01600.
(S)-3-Hydroxybutanoyl-CoA <=> Acetoacetyl-CoA. (S)-3-Hydroxybutanoyl-CoA + NAD+ <=> Acetoacetyl-CoA + NADH + H+ (R01975, EC 1.1.1.35). Catalysed by 3-hydroxyacyl-CoA dehydrogenase / enoyl-CoA hydratase / 3-hydroxybutyryl-CoA epimerase: LPE509_01600; 3-hydroxyacyl-CoA dehydrogenase: LPE509_01851.
(S)-3-Hydroxybutanoyl-CoA <=> Acetoacetyl-CoA. (S)-3-Hydroxybutanoyl-CoA + NADP+ <=> Acetoacetyl-CoA + NADPH + H+ (R01976, EC 1.1.1.157). Catalysed by 3-hydroxybutyryl-CoA dehydrogenase: LPE509_01245.
(S)-3-Hydroxybutanoyl-CoA <=> (R)-3-Hydroxybutanoyl-CoA (R03276, EC 5.1.2.3). Catalysed by 3-hydroxyacyl-CoA dehydrogenase / enoyl-CoA hydratase / 3-hydroxybutyryl-CoA epimerase: LPE509_01600.
(R)-3-Hydroxybutanoyl-CoA <=> Acetoacetyl-CoA. (R)-3-Hydroxybutanoyl-CoA + NADP+ <=> Acetoacetyl-CoA + NADPH + H+ (R01977, EC 1.1.1.36). Catalysed by acetoacetyl-CoA reductase: LPE509_01116, LPE509_02125, LPE509_02655, LPE509_02657.
(R)-3-Hydroxybutanoyl-CoA <=> Poly-beta-hydroxybutyrate. n (R)-3-Hydroxybutanoyl-CoA <=> Poly-beta-hydroxybutyrate + n CoA (R04254, EC 2.3.1.304). Catalysed by poly[(R)-3-hydroxyalkanoate] polymerase subunit PhaC: LPE509_00830, LPE509_01098, LPE509_02083, LPE509_02126, LPE509_02623.
